AGORA2 Helicobacter pylori OK113: Alanine and aspartate metabolism
Organism: Helicobacter pylori OK113
11 reactions and 10 genes.
Reactions are grouped by the subsystem they have in other AGORA2 strains.

1. L-alanine dehydrogenase (ALAD_L), EC 1.4.1.1
   L-alanine + H2O + NAD+ => H+ + NADH + Ammonium + Pyruvate  (cytoplasm)
   Genes: 1248725.3.1587.peg

2. Alanine Racemase (ALAR), EC 5.1.1.1
   L-alanine <=> D-alanine  (cytoplasm)
   Genes: 1248725.3.1026.peg

3. D-alanine--D-alanine ligase (EC 6.3.2.4) (ALAALA)
   2 D-alanine + ATP => ADP + D-Alanyl-D-alanine + H+ + phosphate  (cytoplasm)

4. D-Amino acid dehydrogenase (DAAD), EC 1.4.99.1
   D-alanine + FAD + H2O => FADH2 + Ammonium + Pyruvate  (cytoplasm)
   Genes: HPOK113_RS04825

5. Argininosuccinate Lyase (ARGSL), EC 4.3.2.1
   N(omega)-(L-Arginino)succinate <=> L-arginine + Fumarate  (cytoplasm)
   Genes: 1248725.3.1162_25.peg

6. Argininosuccinate Synthase (ARGSS), EC 6.3.4.5
   L-aspartate + ATP + L-citrulline => AMP + N(omega)-(L-Arginino)succinate + H+ + Diphosphate  (cytoplasm)
   Genes: WP_015427257.1

7. Asparagine Synthase (Glutamine-Hydrolysing) (ASNS1), EC 6.3.5.4
   L-aspartate + ATP + L-glutamine + H2O => AMP + L-asparagine + L-glutamate + H+ + Diphosphate  (cytoplasm)

8. L-Asparagine:hydroxylamine gamma-aspartyltransferase (HAGAT)
   L-asparagine + H+ + Hydroxylamine <=> L-Aspartylhydroxamate + Ammonium  (cytoplasm)
   Genes: WP_015428302.1

9. L-Asparagine Amidohydrolase / Cyanoamino Acid Metabolism / Nitrogen Metabolism Ec:3.5.1.1 Ec:3.5.1.38 (r0127)
   L-asparagine + H2O => L-aspartate + Ammonium  (cytoplasm)
   Genes: 1248725.3.793_15.peg

10. L-aspartase (ASPT), EC 4.3.1.1
   L-aspartate => Fumarate + Ammonium  (cytoplasm)
   Genes: WP_001217501.1 or HPOK113_RS03400

11. Aspartate Transaminase (ASPTA), EC 2.6.1.1
   2-Oxoglutarate + L-aspartate <=> L-glutamate + Oxaloacetate  (cytoplasm)
   Genes: 1248725.3.742.peg

Genes: 1248725.3.1587.peg, 1248725.3.1026.peg, 1248725.3.1162_25.peg, WP_015427257.1, WP_001217501.1, HPOK113_RS03400, 1248725.3.742.peg, HPOK113_RS04825, WP_015428302.1, 1248725.3.793_15.peg